One subsystem of AGORA 1.03 Fusobacterium periodonticum 1_1_41FAA, a genome-scale metabolic model of Fusobacterium periodonticum 1_1_41FAA: 3 reactions and 3 genes.

1. DCMP Deaminase, EC 3.5.4.12
   dCMP + H2O + H+ <=> dUMP + Ammonium  (cytosol)
   Genes: 469621.3.peg.271

2. DUTP Diphosphatase, EC 3.6.1.-, 3.6.1.23, 3.6.1.9
   dUTP + H2O => dUMP + H+ + Diphosphate  (cytosol)
   Genes: 469621.3.peg.394

3. P1,P4-Bis(5-nucleosyl)-tetraphosphate nucleotidohydrolase
   H2O + P1,P4-Bis(5-uridyl) tetraphosphate; UppppU <=> 2 H+ + UMP + UTP  (cytosol)
   Genes: 469621.3.peg.1865

Subsystem: Pyrimidine catabolism